Styrene degradation in Acinetobacter baumannii (strain SDF)
Subsystem of Path2Models BMID000000140661, a genome-scale metabolic model of Acinetobacter baumannii (strain SDF). It holds 3 reactions and 5 genes.
The model assigns no subsystems; reactions are grouped by the KEGG pathway of their KEGG reaction, so a group may be only a fragment of its pathway. Arrows are two-way because the pipeline did not curate directions.

reaction | equation | compartment | EC | gene rule | PMID
MNXR3379_i: 4-Maleylacetoacetate cis-trans-isomerase | 4-maleylacetoacetate ⇌ 4-fumarylacetoacetate(2-) | intracellular | 5.2.1.2 | ABSDF3594 or MetaCyc_GCL9_3183_MONOMER | -
MNXR2339_i: 4-fumarylacetoacetate fumarylhydrolase | H2O + 4-fumarylacetoacetate(2-) ⇌ H(+) + acetoacetate + fumarate(2-) | intracellular | 3.7.1.2 | ABSDF3593 or MetaCyc_GCL9_3182_MONOMER | -
MNXR2959_i: Homogentisate:oxygen 1,2-oxidoreductase (decyclizing) | H(+) + 4-maleylacetoacetate ⇌ homogentisate + dioxygen | intracellular | 1.13.11.5 | MetaCyc_GCL9_2781_MONOMER | -